One subsystem of 726.440 (emmamglass/PATHGENN), a genome-scale metabolic model of Haemophilus haemolyticus: 19 reactions and 1 gene.
The model file names no subsystems; reactions are grouped by the subsystem or pathway that their identifiers have in BiGG, VMH, KEGG or MetaCyc, so a group may be only a fragment of its pathway.
The model names genes by KEGG entries, such as calo:Cal7507_4477. These are probably homologs, not this organism's own genes.

1. glutathione-S-transferase, EC 2.5.1.18
   2,3-Epoxyaflatoxin B1 + GSH ⇌ Aflatoxin B1exo-8,9-epoxide-GSH  (cytosol)
   Genes: calo:Cal7507_4477

2. 1,1-Dichloroethylene-Epoxide:Glutathione S-(Chloroepoxyethyl)Transferase [2-(S-Glutathionyl)Acetyl-Chloride-Forming], EC 2.5.1.18
   2,2-Dichlorooxirane + GSH ⇌ 2-(S-Glutathionyl)acetyl chloride + H+ + Cl-  (cytosol)
   Genes: calo:Cal7507_4477

3. Trichloroethene:Glutathione S-(1,2-Dichlorovinyl)Transferase, EC 2.5.1.18
   TCE + GSH ⇌ DCVG + H+ + Cl-  (cytosol)
   Genes: calo:Cal7507_4477

4. 2-(S-Glutathionyl)Acetyl-Chloride:Glutathione 2-(S-Glutathionyl)Acetyltransferase, EC 2.5.1.18
   GSH + 2-(S-Glutathionyl)acetyl chloride ⇌ 2-(S-Glutathionyl)acetyl glutathione + H+ + Cl-  (cytosol)
   Genes: calo:Cal7507_4477

5. Chloroacetyl-Chloride:Glutathione S-Chloroacetyltransferase, EC 2.5.1.18
   Chloroacetyl chloride + GSH ⇌ S-(2-Chloroacetyl)glutathione + H+ + Cl-  (cytosol)
   Genes: calo:Cal7507_4477

6. 1-Nitro-5-Hydroxy-6-Glutathionyl-5,6-Dihydronaphthalene Glutathione-Lyase (Epoxide-Forming), EC 2.5.1.18
   1-Nitronaphthalene-5,6-oxide + GSH ⇌ 1-Nitro-5-hydroxy-6-glutathionyl-5,6-dihydronaphthalene  (cytosol)
   Genes: calo:Cal7507_4477

7. 1-Nitro-7-Hydroxy-8-Glutathionyl-7,8-Dihydronaphthalene Glutathione-Lyase (Epoxide-Forming), EC 2.5.1.18
   1-Nitronaphthalene-7,8-oxide + GSH ⇌ 1-Nitro-7-hydroxy-8-glutathionyl-7,8-dihydronaphthalene  (cytosol)
   Genes: calo:Cal7507_4477

8. 2,3-Dihydro-2-S-Glutathionyl-3-Hydroxy Bromobenzene Glutathione-Lyase (Epoxide-Forming), EC 2.5.1.18
   Bromobenzene-2,3-oxide + GSH ⇌ 2,3-Dihydro-2-S-glutathionyl-3-hydroxy bromobenzene  (cytosol)
   Genes: calo:Cal7507_4477

9. 7,8-dihydro-7-hydroxy-8-S-glutathionyl-benzo[a]pyrene hydrolase, EC 2.5.1.18
   Benzo[a]pyrene-cis-7,8-dihydrodiol + GSH ⇌ 7,8-Dihydro-7-hydroxy-8-S-glutathionyl-benzo[a]pyrene + H2O  (cytosol)
   Genes: calo:Cal7507_4477

10. (1S)-Hydroxy-(2S)-Glutathionyl-1,2-Dihydronaphthalene Glutathione-Lyase (Epoxide-Forming), EC 2.5.1.18
   (1S,2R)-Naphthalene epoxide + GSH ⇌ (1S)-Hydroxy-(2S)-glutathionyl-1,2-dihydronaphthalene  (cytosol)
   Genes: calo:Cal7507_4477

11. S-(2,2-Dichloro-1-Hydroxy)Ethyl-Glutathione 2,2-Dichloroacetaldehyde-Lyase (Glutathione-Forming), EC 2.5.1.18
   2,2-Dichloroacetaldehyde + GSH ⇌ S-(2,2-Dichloro-1-hydroxy)ethyl glutathione  (cytosol)
   Genes: calo:Cal7507_4477

12. 4,5-Dihydro-4-Hydroxy-5-S-Glutathionyl-Benzo[A]Pyrene Glutathione-Lyase (Epoxide-Forming), EC 2.5.1.18
   Benzo[a]pyrene-4,5-oxide + GSH ⇌ 4,5-Dihydro-4-hydroxy-5-S-glutathionyl-benzo[a]pyrene  (cytosol)
   Genes: calo:Cal7507_4477

13. 2-Bromoacetaldehyde:Glutathione S-(Formylmethyl)Transferase, EC 2.5.1.18
   2-Bromoacetaldehyde + GSH ⇌ HBr + S-(Formylmethyl)glutathione + H+  (cytosol)
   Genes: calo:Cal7507_4477

14. 1,2-Dibromoethane:Glutathione Ethylenetransferase, EC 2.5.1.18
   1,2-Dibromoethane + GSH ⇌ Glutathione episulfonium ion + H+ + 2 HBr  (cytosol)
   Genes: calo:Cal7507_4477

15. (1R)-Glutathionyl-(2R)-Hydroxy-1,2-Dihydronaphthalene Glutathione-Lyase (Epoxide-Forming), EC 2.5.1.18
   GSH + (1S,2R)-Naphthalene epoxide ⇌ (1R)-Glutathionyl-(2R)-hydroxy-1,2-dihydronaphthalene  (cytosol)
   Genes: calo:Cal7507_4477

16. 3,4-Dihydro-3-Hydroxy-4-S-Glutathionyl Bromobenzene Glutathione-Lyase (Epoxide-Forming), EC 2.5.1.18
   Bromobenzene-3,4-oxide + GSH ⇌ 3,4-Dihydro-3-hydroxy-4-S-glutathionyl bromobenzene  (cytosol)
   Genes: calo:Cal7507_4477

17. 1-Nitro-5-Glutathionyl-6-Hydroxy-5,6-Dihydronaphthalene Glutathione-Lyase (Epoxide-Forming), EC 2.5.1.18
   GSH + 1-Nitronaphthalene-5,6-oxide ⇌ 1-Nitro-5-glutathionyl-6-hydroxy-5,6-dihydronaphthalene  (cytosol)
   Genes: calo:Cal7507_4477

18. (1R)-Hydroxy-(2R)-Glutathionyl-1,2-Dihydronaphthalene Glutathione-Lyase (Epoxide-Forming), EC 2.5.1.18
   (1R,2S)-Naphthalene epoxide + GSH ⇌ (1R)-Hydroxy-(2R)-glutathionyl-1,2-dihydronaphthalene  (cytosol)
   Genes: calo:Cal7507_4477

19. 1-Nitro-7-Glutathionyl-8-Hydroxy-7,8-Dihydronaphthalene Glutathione-Lyase (Epoxide-Forming), EC 2.5.1.18
   GSH + 1-Nitronaphthalene-7,8-oxide ⇌ 1-Nitro-7-glutathionyl-8-hydroxy-7,8-dihydronaphthalene  (cytosol)
   Genes: calo:Cal7507_4477

Subsystem: Metabolism of xenobiotics by cytochrome P450